filtered-Reactions.tbl (DriesClose/Validation-PaRMMoSaHN): isopropanol biosynthesis (engineered)
Organism: an organism or community that the file does not name
5 reactions and 4 genes.

1. Acetyl-CoA:acetyl-CoA C-acetyltransferase (rxn00178_c0), EC 2.3.1.16, 2.3.1.9
   2 Acetyl-CoA ⇌ CoA + Acetoacetyl-CoA  (cytosol)
   Genes: NOEMGP_10645 or NOEMGP_14215 or NOEMGP_15040

2. butanoyl-CoA:acetyl-CoA C-butanoyltransferase (rxn00874_c0), EC 2.3.1.9, 2.3.1.16
   Acetyl-CoA + Butyryl-CoA ⇌ CoA + 3-Oxohexanoyl-CoA  (cytosol)
   Genes: NOEMGP_10645 or NOEMGP_14215 or NOEMGP_15040

3. pyruvate ferredoxin oxidoreductase (rxn05938_c0), EC 1.2.7.1, 1.2.7.2
   CO2 + H+ + Acetyl-CoA + 2 Reducedferredoxin ⇌ Pyruvate + CoA + 2 Oxidizedferredoxin  (cytosol)
   Genes: NOEMGP_03035

4. PDH2 (rxn10951_c0), EC 1.2.7.1, 1.2.7.2
   Pyruvate + 2 H+ + CoA + FMN → CO2 + Acetyl-CoA + FMNH2  (cytosol)
   Genes: NOEMGP_03035

5. 2-oxobutanoate:ferredoxin 2-oxidoreductase (CoA-propionylating) (rxn05940_c0), EC 1.2.7.1, 1.2.7.2
   CoA + 2-Oxobutyrate + 2 Oxidizedferredoxin → CO2 + H+ + Propionyl-CoA + 2 Reducedferredoxin  (cytosol)
   Genes: NOEMGP_03035

Genes: NOEMGP_10645, NOEMGP_14215, NOEMGP_15040, NOEMGP_03035